A KEGG organism pathway
Organism: Mumia sp. ZJ1417 (Prokaryotes > Bacteria > Actinomycetota > Mumia)
Genes are placed on KEGG's reference pathway by orthology. The organism may not use every step.

Reaction sequence 1:
(1) Pyruvate => (S)-2-Acetolactate. (S)-2-Acetolactate + CO2 <=> 2 Pyruvate (R00226, EC 2.2.1.6). Catalysed by acetolactate synthase I/II/III large subunit: H4N58_01955, H4N58_13215; acetolactate synthase I/III small subunit: ilvN (H4N58_13210).
(2) (S)-2-Acetolactate <=> 3-Hydroxy-3-methyl-2-oxobutanoic acid (R05071, EC 1.1.1.86). Catalysed by ketol-acid reductoisomerase: ilvC (H4N58_13205).
(3) 3-Hydroxy-3-methyl-2-oxobutanoic acid => (R)-2,3-Dihydroxy-3-methylbutanoate. (R)-2,3-Dihydroxy-3-methylbutanoate + NADP+ <=> 3-Hydroxy-3-methyl-2-oxobutanoic acid + NADPH + H+ (R04440, EC 1.1.1.86). Catalysed by ketol-acid reductoisomerase: ilvC.
* Alternative to steps 2-3: (S)-2-Acetolactate => (R)-2,3-Dihydroxy-3-methylbutanoate. (R)-2,3-Dihydroxy-3-methylbutanoate + NADP+ <=> (S)-2-Acetolactate + NADPH + H+ (R04439, EC 1.1.1.86). Catalysed by ketol-acid reductoisomerase: ilvC.
(4) (R)-2,3-Dihydroxy-3-methylbutanoate => 3-Methyl-2-oxobutanoic acid. (R)-2,3-Dihydroxy-3-methylbutanoate <=> 3-Methyl-2-oxobutanoic acid + H2O (R04441, EC 4.2.1.9). Catalysed by dihydroxy-acid dehydratase: ilvD (H4N58_13220).
(5) 3-Methyl-2-oxobutanoic acid <=> L-Valine. L-Valine + 2-Oxoglutarate <=> 3-Methyl-2-oxobutanoic acid + L-Glutamate (R01214, EC 2.6.1.42). Catalysed by branched-chain amino acid aminotransferase: H4N58_08710, H4N58_13145.
(6) New starting compound: 2-Oxobutanoate => (S)-2-Aceto-2-hydroxybutanoate. Pyruvate + 2-Oxobutanoate <=> (S)-2-Aceto-2-hydroxybutanoate + CO2 (R08648, EC 2.2.1.6). Catalysed by acetolactate synthase I/II/III large subunit: H4N58_01955, H4N58_13215; acetolactate synthase I/III small subunit: ilvN.
(7) (S)-2-Aceto-2-hydroxybutanoate <=> (R)-3-Hydroxy-3-methyl-2-oxopentanoate (R05069, EC 1.1.1.86). Catalysed by ketol-acid reductoisomerase: ilvC.
(8) (R)-3-Hydroxy-3-methyl-2-oxopentanoate => (R)-2,3-Dihydroxy-3-methylpentanoate. (R)-2,3-Dihydroxy-3-methylpentanoate + NADP+ <=> (R)-3-Hydroxy-3-methyl-2-oxopentanoate + NADPH + H+ (R05068, EC 1.1.1.86). Catalysed by ketol-acid reductoisomerase: ilvC.
(9) (R)-2,3-Dihydroxy-3-methylpentanoate => (S)-3-Methyl-2-oxopentanoic acid. (R)-2,3-Dihydroxy-3-methylpentanoate <=> (S)-3-Methyl-2-oxopentanoic acid + H2O (R05070, EC 4.2.1.9). Catalysed by dihydroxy-acid dehydratase: ilvD.
(10) (S)-3-Methyl-2-oxopentanoic acid <=> L-Isoleucine. L-Isoleucine + 2-Oxoglutarate <=> (S)-3-Methyl-2-oxopentanoic acid + L-Glutamate (R02199, EC 2.6.1.42). Catalysed by branched-chain amino acid aminotransferase: H4N58_08710, H4N58_13145.

Reaction sequence 2:
(1) Oxaloacetate + Acetyl-CoA => Citrate. Citrate + CoA <=> Acetyl-CoA + H2O + Oxaloacetate (R00351, EC 2.3.3.1). Catalysed by citrate synthase: H4N58_03765, H4N58_16380.
(2) Citrate => Isocitrate. Citrate <=> cis-Aconitate + H2O (R01325, EC 4.2.1.3). Catalysed by aconitate hydratase: H4N58_11170. Then: Isocitrate <=> cis-Aconitate + H2O (R01900, EC 4.2.1.3). Catalysed by aconitate hydratase: H4N58_11170. Alternatively: Citrate <=> Isocitrate (R01324, EC 4.2.1.3). Catalysed by aconitate hydratase: H4N58_11170.
(3) Isocitrate => 2-Oxoglutarate. Isocitrate + NADP+ <=> Oxalosuccinate + NADPH + H+ (R01899, EC 1.1.1.42). Catalysed by isocitrate dehydrogenase: H4N58_12615. Then: Oxalosuccinate <=> 2-Oxoglutarate + CO2 (R00268, EC 1.1.1.42). Catalysed by isocitrate dehydrogenase: H4N58_12615. Alternatively: Isocitrate + NADP+ <=> 2-Oxoglutarate + CO2 + NADPH + H+ (R00267, EC 1.1.1.42). Catalysed by isocitrate dehydrogenase: H4N58_12615.

Reaction sequence 3:
(1) L-Glutamate => N-Acetyl-L-glutamate. Acetyl-CoA + L-Glutamate <=> CoA + N-Acetyl-L-glutamate (R00259, EC 2.3.1.1). Catalysed by glutamate N-acetyltransferase / amino-acid N-acetyltransferase: argJ (H4N58_09280); N-acetylglutamate synthase: H4N58_04830.
(2) N-Acetyl-L-glutamate => N-Acetyl-L-glutamate 5-phosphate. ATP + N-Acetyl-L-glutamate <=> ADP + N-Acetyl-L-glutamate 5-phosphate (R02649, EC 2.7.2.8). Catalysed by acetylglutamate kinase: argB (H4N58_09285).
(3) N-Acetyl-L-glutamate 5-phosphate => N-Acetyl-L-glutamate 5-semialdehyde. N-Acetyl-L-glutamate 5-semialdehyde + Orthophosphate + NADP+ <=> N-Acetyl-L-glutamate 5-phosphate + NADPH + H+ (R03443, EC 1.2.1.38). Catalysed by N-acetyl-gamma-glutamyl-phosphate reductase: H4N58_09275.
(4) N-Acetyl-L-glutamate 5-semialdehyde => N-Acetylornithine. N-Acetylornithine + 2-Oxoglutarate <=> N-Acetyl-L-glutamate 5-semialdehyde + L-Glutamate (R02283, EC 2.6.1.11). Catalysed by acetylornithine/N-succinyldiaminopimelate aminotransferase: H4N58_09290.
(5) N-Acetylornithine => L-Ornithine. N-Acetylornithine + H2O <=> Acetate + L-Ornithine (R00669, EC 3.5.1.16). Catalysed by acetylornithine deacetylase: H4N58_03515. Alternatively: N-Acetylornithine + L-Glutamate <=> L-Ornithine + N-Acetyl-L-glutamate (R02282, EC 2.3.1.35). Catalysed by glutamate N-acetyltransferase / amino-acid N-acetyltransferase: argJ.

Reaction sequence 4:
(1) 3-Methyl-2-oxobutanoic acid + Acetyl-CoA => alpha-Isopropylmalate. alpha-Isopropylmalate + CoA <=> Acetyl-CoA + 3-Methyl-2-oxobutanoic acid + H2O (R01213, EC 2.3.3.13). Catalysed by 2-isopropylmalate synthase: leuA (H4N58_06865), H4N58_13125.
(2) alpha-Isopropylmalate => (2R,3S)-3-Isopropylmalate. alpha-Isopropylmalate <=> 2-Isopropylmaleate + H2O (R03968, EC 4.2.1.33). Catalysed by 3-isopropylmalate/(R)-2-methylmalate dehydratase large subunit: leuC (H4N58_06940), leuC (H4N58_09605); 3-isopropylmalate/(R)-2-methylmalate dehydratase small subunit: leuD (H4N58_06945). Then: (2R,3S)-3-Isopropylmalate <=> 2-Isopropylmaleate + H2O (R04001, EC 4.2.1.33). Catalysed by 3-isopropylmalate/(R)-2-methylmalate dehydratase large subunit: leuC; 3-isopropylmalate/(R)-2-methylmalate dehydratase small subunit: leuD.
(3) (2R,3S)-3-Isopropylmalate => 4-Methyl-2-oxopentanoate. (2R,3S)-3-Isopropylmalate + NAD+ <=> (2S)-2-Isopropyl-3-oxosuccinate + NADH + H+ (R04426, EC 1.1.1.85). Catalysed by 3-isopropylmalate dehydrogenase: H4N58_13150. Then: 4-Methyl-2-oxopentanoate + CO2 <=> (2S)-2-Isopropyl-3-oxosuccinate (R01652). Non-enzymatic.

Reaction sequence 5 (genes listed for only part of it):
(1) Pyruvate => (R)-2-Methylmalate. Reaction R07399. No gene is listed for this step.
(2) (R)-2-Methylmalate => 2-Methylmaleate. (R)-2-Methylmalate <=> 2-Methylmaleate + H2O (R03896, EC 4.2.1.35). Catalysed by 3-isopropylmalate/(R)-2-methylmalate dehydratase large subunit: leuC; 3-isopropylmalate/(R)-2-methylmalate dehydratase small subunit: leuD.
(3) 2-Methylmaleate => D-erythro-3-Methylmalate. 2-Methylmaleate + H2O <=> D-erythro-3-Methylmalate (R03898, EC 4.2.1.35). Catalysed by 3-isopropylmalate/(R)-2-methylmalate dehydratase large subunit: leuC; 3-isopropylmalate/(R)-2-methylmalate dehydratase small subunit: leuD.
(4) D-erythro-3-Methylmalate => 2-Oxobutanoate. 2-Oxobutanoate + CO2 + NADH + H+ <=> D-erythro-3-Methylmalate + NAD+ (R00994, EC 1.1.1.85). Catalysed by 3-isopropylmalate dehydrogenase: H4N58_13150.

Further reactions:
* L-Aspartate => 4-Phospho-L-aspartate. ATP + L-Aspartate <=> ADP + 4-Phospho-L-aspartate (R00480, EC 2.7.2.4). Catalysed by aspartate kinase: H4N58_01430.
* 4-Phospho-L-aspartate => L-Aspartate 4-semialdehyde. L-Aspartate 4-semialdehyde + Orthophosphate + NADP+ <=> 4-Phospho-L-aspartate + NADPH + H+ (R02291, EC 1.2.1.11). Catalysed by aspartate-semialdehyde dehydrogenase: H4N58_01435.
* 2-Oxoglutarate <=> L-Glutamate. L-Alanine + 2-Oxoglutarate <=> Pyruvate + L-Glutamate (R00258, EC 2.6.1.2). Catalysed by alanine-synthesizing transaminase: H4N58_13060.
* 2-Oxoglutarate => Succinyl-CoA. 2 Reduced ferredoxin + Succinyl-CoA + CO2 + 2 H+ <=> 2 Oxidized ferredoxin + 2-Oxoglutarate + CoA (R01197, EC 1.2.7.11, 1.2.7.3). Catalysed by 2-oxoglutarate/2-oxoacid ferredoxin oxidoreductase subunit alpha: H4N58_16880; 2-oxoglutarate/2-oxoacid ferredoxin oxidoreductase subunit beta: H4N58_16885.
* 2-Oxoglutarate => Succinyl-CoA. 2-Oxoglutarate + CoA + NAD+ <=> Succinyl-CoA + CO2 + NADH + H+ (R08549, EC 1.2.1.105). Catalysed by dihydrolipoyl dehydrogenase: lpdA (H4N58_02065), lpdA (H4N58_07460); multifunctional 2-oxoglutarate metabolism enzyme: H4N58_05815.
* 2-Oxoadipate => Glutaryl-CoA. 2-Oxoadipate + CoA + NAD+ <=> Glutaryl-CoA + CO2 + NADH + H+ (R01933, EC 1.2.1.-). Catalysed by dihydrolipoyl dehydrogenase: lpdA.
* Pyruvate => Acetyl-CoA. Pyruvate + CoA + NAD+ <=> Acetyl-CoA + CO2 + NADH + H+ (R00209, EC 1.2.1.104). Catalysed by pyruvate dehydrogenase E1 component: aceE (H4N58_07140); dihydrolipoyl dehydrogenase: lpdA; pyruvate dehydrogenase E2 component (dihydrolipoyllysine-residue acetyltransferase): sucB (H4N58_07455).
* Pyruvate => Acetyl-CoA. 2 Reduced ferredoxin + Acetyl-CoA + CO2 + 2 H+ <=> 2 Oxidized ferredoxin + Pyruvate + CoA (R01196, EC 1.2.7.11). Catalysed by 2-oxoglutarate/2-oxoacid ferredoxin oxidoreductase subunit alpha: H4N58_16880; 2-oxoglutarate/2-oxoacid ferredoxin oxidoreductase subunit beta: H4N58_16885.
* 3-Methyl-2-oxobutanoic acid => 2-Methylpropanoyl-CoA. 3-Methyl-2-oxobutanoic acid + CoA + NAD+ <=> 2-Methylpropanoyl-CoA + CO2 + NADH + H+ (R01210, EC 1.2.1.25). Catalysed by 2-oxoisovalerate dehydrogenase E1 component subunit alpha: pdhA (H4N58_18705); 2-oxoisovalerate dehydrogenase E1 component subunit beta: H4N58_18700; dihydrolipoyl dehydrogenase: lpdA; 2-oxoisovalerate dehydrogenase E2 component (dihydrolipoyl transacylase): H4N58_18695.
* 2-Oxobutanoate <=> (S)-2-Aminobutanoate. (S)-2-Aminobutanoate + 2-Oxoglutarate <=> 2-Oxobutanoate + L-Glutamate (R10991, EC 2.6.1.42). Catalysed by branched-chain amino acid aminotransferase: H4N58_08710, H4N58_13145.
* (S)-3-Methyl-2-oxopentanoic acid => (S)-2-Methylbutanoyl-CoA. (S)-3-Methyl-2-oxopentanoic acid + CoA + NAD+ <=> (S)-2-Methylbutanoyl-CoA + CO2 + NADH + H+ (R03171, EC 1.2.1.25). Catalysed by 2-oxoisovalerate dehydrogenase E1 component subunit alpha: pdhA; 2-oxoisovalerate dehydrogenase E1 component subunit beta: H4N58_18700; dihydrolipoyl dehydrogenase: lpdA; 2-oxoisovalerate dehydrogenase E2 component (dihydrolipoyl transacylase): H4N58_18695.
* alpha-Isopropylmalate => (2R,3S)-3-Isopropylmalate. (2R,3S)-3-Isopropylmalate <=> alpha-Isopropylmalate (R10170, EC 4.2.1.33). Catalysed by 3-isopropylmalate/(R)-2-methylmalate dehydratase large subunit: leuC; 3-isopropylmalate/(R)-2-methylmalate dehydratase small subunit: leuD.
* (2R,3S)-3-Isopropylmalate => 4-Methyl-2-oxopentanoate. (2R,3S)-3-Isopropylmalate + NAD+ <=> 4-Methyl-2-oxopentanoate + CO2 + NADH + H+ (R10052, EC 1.1.1.85). Catalysed by 3-isopropylmalate dehydrogenase: H4N58_13150.
* 4-Methyl-2-oxopentanoate <=> L-Leucine. L-Leucine + 2-Oxoglutarate <=> 4-Methyl-2-oxopentanoate + L-Glutamate (R01090, EC 2.6.1.42). Catalysed by branched-chain amino acid aminotransferase: H4N58_08710, H4N58_13145.
* 4-Methyl-2-oxopentanoate => 3-Methylbutanoyl-CoA. 4-Methyl-2-oxopentanoate + CoA + NAD+ <=> 3-Methylbutanoyl-CoA + CO2 + NADH + H+ (R01651, EC 1.2.1.25). Catalysed by 2-oxoisovalerate dehydrogenase E1 component subunit alpha: pdhA; 2-oxoisovalerate dehydrogenase E1 component subunit beta: H4N58_18700; dihydrolipoyl dehydrogenase: lpdA; 2-oxoisovalerate dehydrogenase E2 component (dihydrolipoyl transacylase): H4N58_18695.
* 2-(2'-Methylthio)ethylmalic acid <=> 3-(2'-Methylthio)ethylmalic acid (R08620, EC 4.2.1.170). Catalysed by 3-isopropylmalate/(R)-2-methylmalate dehydratase large subunit: leuC.
* Links 2-Oxo-5-methylthiopentanoic acid and Homomethionine. 2-Oxo-5-methylthiopentanoic acid + L-Amino acid <=> Homomethionine + 2-Oxo acid (R08622, EC 2.6.1.-). Catalysed by branched-chain amino acid aminotransferase: H4N58_08710, H4N58_13145.
* 2-(3'-Methylthio)propylmalic acid <=> 3-(3'-Methylthio)propylmalic acid (R08624, EC 4.2.1.170). Catalysed by 3-isopropylmalate/(R)-2-methylmalate dehydratase large subunit: leuC.
* Links 2-Oxo-6-methylthiohexanoic acid and Dihomomethionine. 2-Oxo-6-methylthiohexanoic acid + L-Amino acid <=> Dihomomethionine + 2-Oxo acid (R08626, EC 2.6.1.-). Catalysed by branched-chain amino acid aminotransferase: H4N58_08710, H4N58_13145.
* 2-(4'-Methylthio)butylmalic acid <=> 3-(4'-Methylthio)butylmalic acid (R08628, EC 4.2.1.170). Catalysed by 3-isopropylmalate/(R)-2-methylmalate dehydratase large subunit: leuC.
* 2-(5'-Methylthio)pentylmalic acid <=> 3-(5'-Methylthio)pentylmalic acid (R08634, EC 4.2.1.170). Catalysed by 3-isopropylmalate/(R)-2-methylmalate dehydratase large subunit: leuC.
* 2-(6'-Methylthio)hexylmalic acid <=> 3-(6'-Methylthio)hexylmalic acid (R08641, EC 4.2.1.170). Catalysed by 3-isopropylmalate/(R)-2-methylmalate dehydratase large subunit: leuC.
* 2-(7'-Methylthio)heptylmalic acid <=> 3-(7'-Methylthio)heptylmalic acid (R08645, EC 4.2.1.170). Catalysed by 3-isopropylmalate/(R)-2-methylmalate dehydratase large subunit: leuC.

This pathway is 2-Oxocarboxylic acid metabolism - Mumia sp. ZJ1417.
KEGG pathway muz01210
Class: Pathway map

2-Oxocarboxylic acids, also called 2-oxo acids and alpha-keto acids, are the most elementary set of metabolites that includes pyruvate (2-oxopropanoate), 2-oxobutanoate, oxaloacetate (2-oxosuccinate) and 2-oxoglutarate. This diagram illustrates the architecture of chain extension and modification reaction modules for 2-oxocarboxylic acids. The chain extension module RM001 is a tricarboxylic pathway where acetyl-CoA derived carbon is used to extend the chain length by one. The chain modification modules RM002 (including RM032) and RM033, together with a reductive amination step (RC00006 or RC00036), generate basic and branched-chain amino acids, respectively. The modification module RM030 is used in the biosynthesis of glucosinolates, a class of plant secondary metabolites, for conversion to oxime followed by addition of thio-glucose moiety. Furthermore, the chain extension from 2-oxoadipate to 2-oxosuberate is followed by coenzyme B biosynthesis in methonogenic archaea.

Modules complete in this genome:
* Valine/isoleucine biosynthesis, pyruvate => valine / 2-oxobutanoate => isoleucine (M00019)
* Ornithine biosynthesis, glutamate => ornithine (M00028)
* Citrate cycle, first carbon oxidation, oxaloacetate => 2-oxoglutarate (M00010)
* Citrate cycle, second carbon oxidation, 2-oxoglutarate => oxaloacetate (M00011)
* Leucine biosynthesis, 2-oxoisovalerate => 2-oxoisocaproate (M00432)
* Pyruvate oxidation, pyruvate => acetyl-CoA (M00307)

Related pathways:
* Citrate cycle (TCA cycle); Arginine biosynthesis; Alanine, aspartate and glutamate metabolism; Glycine, serine and threonine metabolism; Cysteine and methionine metabolism; Valine, leucine and isoleucine biosynthesis; Lysine biosynthesis; Lysine degradation; Pyruvate metabolism; Propanoate metabolism; Methane metabolism
